# De Novo Triacylglycerol Biosynthesis TG(18:3(9Z,12Z,15Z)/24:1(15Z)/18:3(9Z,12Z,15Z)) (SMP0025700, PW026575)

Organism: Homo sapiens
Category: Metabolite Pathway / Metabolic

## Summary
A triglyceride (TG, triacylglycerol, TAG, or triacylglyceride) is an ester derived from glycerol and three fatty acids. Triglycerides are the main constituents of body fat in humans and other animals, as well as vegetable fat. They are also present in the blood to enable the bidirectional transference of adipose fat and blood glucose from the liver, and are a major component of human skin oils. (Wikipedia) De novo biosynthesis of triglycerides is also known as the phosphatidic acid pathway, and it is mainly associated with the liver and adipose tissue. All membrane-localized enzymes are coloured dark green in the image. First, dihydroxyacetone phosphate (or glycerone phosphate) from glycolysis is used by the cytosolic enzyme glycerol-3-phosphate dehydrogenase [NAD(+)] to synthesize sn-glycerol 3-phosphate. Second, the mitochondrial outer membrane enzyme glycerol-3-phosphate acyltransferase esterifies an acyl-group to the sn-1 position of sn-glycerol 3-phosphate to form 1-acyl-sn-glycerol 3-phosphate (lysophosphatidic acid or LPA). The next three steps are localized to the endoplasmic reticulum membrane. The enzyme 1-acyl-sn-glycerol-3-phosphate acyltransferase converts LPA into phosphatidic acid (1,2-diacyl-sn-glycerol 3-phosphate) by esterifying an acyl-group to the sn-2 position of the glycerol backbone. Next, magnesium-dependent phosphatidate phosphatase catalyzes the conversion of phosphatidic acid into diacylglycerol. Last, the enzyme diacylglycerol O-acyltransferase synthesizes triacylglycerol from diacylglycerol and a fatty acyl-CoA.

## Steps
1. NADH + Dihydroxyacetone phosphate + Hydrogen Ion => NAD + Glycerol 3-phosphate; enzyme: Glycerol-3-phosphate dehydrogenase [NAD(+)], cytoplasmic (GPD1)
2. alpha-Linolenoyl-CoA + Glycerol 3-phosphate => Coenzyme A + LPA(18:3(9Z,12Z,15Z)/0:0); enzyme: Glycerol-3-phosphate acyltransferase 1, mitochondrial (GPAM)
3. Nervonoyl-CoA + LPA(18:3(9Z,12Z,15Z)/0:0) => Coenzyme A + PA(18:3(9Z,12Z,15Z)/24:1(15Z)); enzyme: 1-acyl-sn-glycerol-3-phosphate acyltransferase alpha (AGPAT1)
4. Water + PA(18:3(9Z,12Z,15Z)/24:1(15Z)) => DG(18:3(9Z,12Z,15Z)/24:1(15Z)/0:0) + Phosphate; enzyme: Phosphatidate phosphatase LPIN1 (LPIN1)
5. DG(18:3(9Z,12Z,15Z)/24:1(15Z)/0:0) + alpha-Linolenoyl-CoA => Coenzyme A + TG(18:3(9Z,12Z,15Z)/24:1(15Z)/18:3(9Z,12Z,15Z)); enzyme: Diacylglycerol O-acyltransferase 1 (DGAT1)

## Linked pathways
Glycolysis via Dihydroxyacetone phosphate

## Proteins
Glycerol-3-phosphate acyltransferase 1, mitochondrial (GPAM, Q9HCL2); Glycerol-3-phosphate dehydrogenase [NAD(+)], cytoplasmic (GPD1, P21695); 1-acyl-sn-glycerol-3-phosphate acyltransferase alpha (AGPAT1, Q99943); Diacylglycerol O-acyltransferase 1 (DGAT1, O75907); Phosphatidate phosphatase LPIN1 (LPIN1, Q14693)

## Metabolites
Coenzyme A; DG(18:3(9Z,12Z,15Z)/24:1(15Z)/0:0); Dihydroxyacetone phosphate; Glycerol 3-phosphate; Hydrogen Ion; LPA(18:3(9Z,12Z,15Z)/0:0); NAD; NADH; Nervonoyl-CoA; PA(18:3(9Z,12Z,15Z)/24:1(15Z)); Phosphate; TG(18:3(9Z,12Z,15Z)/24:1(15Z)/18:3(9Z,12Z,15Z)); Water; alpha-Linolenoyl-CoA

## References
PMID 18238778, PMID 21873652, PMID 16214399, PMID 8944226, PMID 24549054, PMID 7772607, PMID 14702039, PMID 17974005